One subsystem of Geobacter metallireducens GS-15 (matthiaskoenig/cy3sbml), a genome-scale metabolic model of Geobacter metallireducens GS-15: 10 reactions.
The model file names no subsystems; reactions are grouped by the subsystem or pathway that their identifiers have in BiGG, VMH, KEGG or MetaCyc, so a group may be only a fragment of its pathway.

reaction | equation | compartment | EC | gene rule | PMID
phosphoribosylpyrophosphate synthetase | alpha-D-Ribose 5-phosphate + ATP <=> 5-Phospho-alpha-D-ribose 1-diphosphate + H+ + AMP | cytosol | 2.7.6.1 | - | -
ATP phosphoribosyltransferase | 5-Phospho-alpha-D-ribose 1-diphosphate + ATP => Diphosphate + 1-(5-Phosphoribosyl)-ATP | cytosol | 2.4.2.17 | - | -
phosphoribosyl-ATP pyrophosphatase | H2O + 1-(5-Phosphoribosyl)-ATP => Diphosphate + H+ + 1-(5-Phosphoribosyl)-AMP | cytosol | 3.6.1.31 | - | -
phosphoribosyl-AMP cyclohydrolase | H2O + 1-(5-Phosphoribosyl)-AMP => 1-(5-Phosphoribosyl)-5-[(5-phosphoribosylamino)methylideneamino]imidazole-4-carboxamide | cytosol | 3.5.4.19 | - | -
1-(5-phosphoribosyl)-5-[(5-phosphoribosylamino)methylideneamino)imidazole-4-carboxamide isomerase | 1-(5-Phosphoribosyl)-5-[(5-phosphoribosylamino)methylideneamino]imidazole-4-carboxamide <=> 5-[(5-phospho-1-deoxyribulos-1-ylamino)methylideneamino]-1-(5-phosphoribosyl)imidazole-4-carboxamide | cytosol | 5.3.1.16 | - | -
Imidazole-glycerol-3-phosphate synthase | 5-[(5-phospho-1-deoxyribulos-1-ylamino)methylideneamino]-1-(5-phosphoribosyl)imidazole-4-carboxamide + L-Glutamine => L-Glutamate + H+ + D-erythro-1-(Imidazol-4-yl)glycerol 3-phosphate + 5-Amino-1-(5-Phospho-D-ribosyl)imidazole-4-carboxamide | cytosol | 2.4.2.-, 4.1.3.-, 4.3.2. | - | -
imidazoleglycerol-phosphate dehydratase | D-erythro-1-(Imidazol-4-yl)glycerol 3-phosphate => H2O + 3-(Imidazol-4-yl)-2-oxopropyl phosphate | cytosol | 4.2.1.19 | - | -
histidinol-phosphate transaminase | L-Glutamate + 3-(Imidazol-4-yl)-2-oxopropyl phosphate => 2-Oxoglutarate + L-Histidinol phosphate | cytosol | 2.6.1.9 | - | -
histidinol-phosphatase | H2O + L-Histidinol phosphate => Phosphate + L-Histidinol | cytosol | 3.1.3.15 | - | -
histidinol dehydrogenase | H2O + 2 NAD+ + L-Histidinol => L-Histidine + 3 H+ + 2 NADH | cytosol | 1.1.1.23 | - | -

Subsystem: Histidine metabolism